One subsystem of ArabidopsisCoreModel (emilpaulitz/PCM), a genome-scale metabolic model of Arabidopsis thaliana: 8 reactions and 3 genes.

reaction | equation | compartment | EC | gene rule | PMID
Phosphoglucomutase (arm) | D-Glucose 6-phosphate => pmet_PGM | cytosol | - | PGM3 [AT1G23190] or PGM2 [AT1G70730] or PGM [AT5G51820] | -
Phosphoglucomutase (No1) | 6.9793e-07 prot_O49299 + pmet_PGM => D-Glucose 1-phosphate | cytosol | - | PGM3 [AT1G23190] | -
Phosphoglucomutase (reversible) (arm) | D-Glucose 1-phosphate => pmet_PGM_c_REV | cytosol | - | PGM3 [AT1G23190] or PGM2 [AT1G70730] or PGM [AT5G51820] | -
Phosphoglucomutase (reversible) (No1) | 6.9793e-07 prot_O49299 + pmet_PGM_c_REV => D-Glucose 6-phosphate | cytosol | - | PGM3 [AT1G23190] | -
Phosphoglucomutase (reversible) (No2) | 6.9793e-07 prot_Q9SGC1 + pmet_PGM_c_REV => D-Glucose 6-phosphate | cytosol | - | PGM2 [AT1G70730] | -
Phosphoglucomutase (reversible) (No3) | 6.9793e-07 prot_Q9SCY0 + pmet_PGM_c_REV => D-Glucose 6-phosphate | cytosol | - | PGM [AT5G51820] | -
Phosphoglucomutase (No2) | 6.9793e-07 prot_Q9SGC1 + pmet_PGM => D-Glucose 1-phosphate | cytosol | - | PGM2 [AT1G70730] | -
Phosphoglucomutase (No3) | 6.9793e-07 prot_Q9SCY0 + pmet_PGM => D-Glucose 1-phosphate | cytosol | - | PGM [AT5G51820] | -

Subsystem: sucrose synthesis, sucrose degradation